Cardiolipin Biosynthesis CL(12:0/15:0/a-15:0/a-17:0) (SMP0264852)

Organism: Mus musculus
Category: Metabolite Pathway / Metabolic

Description
Cardiolipin (CL) is an important component of the inner mitochondrial membrane where it constitutes about 20% of the total lipid composition. It is essential for the optimal function of numerous enzymes that are involved in mitochondrial energy metabolism (Wikipedia). Cardiolipin biosynthesis occurs mainly in the mitochondria, but there also exists an alternative synthesis route for CDP-diacylglycerol that takes place in the endoplasmic reticulum. This second route may supplement this pathway. All membrane-localized enzymes are coloured dark green in the image. First, dihydroxyacetone phosphate (or glycerone phosphate) from glycolysis is used by the cytosolic enzyme glycerol-3-phosphate dehydrogenase [NAD(+)] to synthesize sn-glycerol 3-phosphate. Second, the mitochondrial outer membrane enzyme glycerol-3-phosphate acyltransferase esterifies an acyl-group to the sn-1 position of sn-glycerol 3-phosphate to form 1-acyl-sn-glycerol 3-phosphate (lysophosphatidic acid or LPA). Third, the enzyme 1-acyl-sn-glycerol-3-phosphate acyltransferase converts LPA into phosphatidic acid (PA or 1,2-diacyl-sn-glycerol 3-phosphate) by esterifying an acyl-group to the sn-2 position of the glycerol backbone. PA is then transferred to the inner mitochondrial membrane to continue cardiolipin synthesis. Fourth, magnesium-dependent phosphatidate cytidylyltransferase catalyzes the conversion of PA into CDP-diacylglycerol. Fifth, CDP-diacylglycerol--glycerol-3-phosphate 3-phosphatidyltransferase synthesizes phosphatidylglycerophosphate (PGP). Sixth, phosphatidylglycerophosphatase and protein-tyrosine phosphatase dephosphorylates PGP to form phosphatidylglycerol (PG). Last, cardiolipin synthase catalyzes the synthesis of cardiolipin by transferring a phosphatidyl group from a second CDP-diacylglycerol to PG. It requires a divalent metal cation cofactor.

References
PMID 3027100, PMID 3755721, PMID 3015943, PMID 1721057, PMID 16682971, PMID 16141072